One subsystem of 2702.511 (emmamglass/bacterialvaginosis_interactions), a genome-scale metabolic model of Gardnerella vaginalis: 10 reactions and 12 genes.
The model file names no subsystems; reactions are grouped by the subsystem or pathway that their identifiers have in BiGG, VMH, KEGG or MetaCyc, so a group may be only a fragment of its pathway.
Gene identifiers with a prefix, such as gvg:HMPREF0421_20594, appear to be sequence matches in KEGG and can belong to other species.

- ATP + NAD <-> NADP + ADP + H+ in the cytosol. Rxnbwi-19.X (EC 2.7.1.23), encoded by gvg:HMPREF0421_20594.
- Nicotinamide ribonucleotide + H2O <-> NH3 + Nicotinate ribonucleotide in the cytosol. Nicotinamide-D-ribonucleotide amidohydrolase (EC 3.5.1.42), encoded by gvg:HMPREF0421_20869.
- Nicotinate ribonucleotide + PPi <-> Niacin + PRPP in the cytosol. Nicotinate Phosphoribosyltransferase (EC 2.4.2.11), encoded by gvh:HMPREF9231_0401 or aaxa:NCTC10138_01451.
- H2O + Nicotinamide <-> NH3 + Niacin in the cytosol. Nicotinamidase (EC 3.5.1.19, 3.5.1.4), encoded by tep:TepRe1_1603.
- ATP + Nicotinate ribonucleotide -> PPi + Deamido-NAD in the cytosol. Atp:Nicotinamide-Nucleotide Adenylyltransferase, Nucleus (EC 2.7.7.1, 2.7.7.18), encoded by mul:MUL_3692 or gvg:HMPREF0421_20862.
- Deamido-NAD + H2O + ATP + L-Glutamine -> NAD + PPi + AMP + L-Glutamate + 2 H+ in the cytosol. Nad(+) Synthase (Glutamine-Hydrolysing) (EC 6.3.5.1), encoded by gvh:HMPREF9231_0920.
- H2O + Nicotinate ribonucleotide -> Nicotinate D-ribonucleoside + Phosphate in the cytosol. Nicotinate D-ribonucleotide phosphohydrolase (EC 3.1.3.5), encoded by bih:BIP78_1623.
- ATP + Nicotinamide ribonucleotide <-> NAD + PPi in the cytosol. Atp:Nicotinamide-Nucleotide Adenylyltransferase, Nucleus (EC 2.7.7.1, 2.7.7.18), encoded by mul:MUL_3692 or gvg:HMPREF0421_20862.
- H2O + Nicotinamide ribonucleotide <-> Phosphate + N-Ribosylnicotinamide in the cytosol. Nicotinamide ribonucleotide phosphohydrolase (EC 3.1.3.5), encoded by bih:BIP78_1623.
- N-Ribosylnicotinamide + H2O -> Nicotinamide + beta-D-Ribofuranose + H+ in the cytosol. N-ribosylnicotinamide ribohydrolase (EC 3.2.2.-, 3.2.2.1), encoded by gva:HMPREF0424_0577 or gvg:HMPREF0421_21146 or gva:HMPREF0424_1044.

Subsystem: Nicotinate and nicotinamide metabolism